Pseudomonas putida KT2440 (brsynth/rptools): seed:UDP-N-acetylmuramate from Fructose-6-phosphate Biosynthesis/UDP N acetylglucosamine to UDP N acetylmuramate
Organism: Pseudomonas putida KT2440
3 reactions and 3 genes.

1. R802C2BCE, EC 2.5.1.7
   UDP-N-acetyl-alpha-D-glucosamine + phosphoenolpyruvate -> UDP-N-acetyl-3-O-(1-carboxyvinyl)-alpha-D-glucosamine + phosphate  (cytoplasm)
   Genes: MURA_PSEPK

2. R30601BA8, EC 1.3.1.98
   H(+) + UDP-N-acetyl-3-O-(1-carboxyvinyl)-alpha-D-glucosamine + NADPH -> NADP(+) + UDP-N-acetyl-alpha-D-muramate  (cytoplasm)
   Genes: MURB_PSEPK

3. RB731764F, EC 5.4.2.10
   D-glucosamine 6-phosphate <-> alpha-D-glucosamine 1-phosphate  (cytoplasm)
   Genes: GLMM_PSEPK

Genes: MURB_PSEPK, MURA_PSEPK, GLMM_PSEPK